phaeogem Ectocarpus sp3 FEMALE: triacylglycerol degradation
Organism: Ectocarpus
3 reactions and 42 genes.

reaction | equation | compartment | EC | gene rule | PMID
lipoprotein lipase | a triacyl-sn-glycerol + H2O => a 1,2-diacyl-sn-glycerol + a fatty acid + H+ | cytosol | - | (Ecto_sp3_F_contig16388_4302_1) or (Ecto_sp3_F_contig673_14810_1) or (Ecto_sp3_F_contig16580_4412_1) or (Ecto_sp3_F_contig4694_11971_1) or (Ecto_sp3_F_contig16580_4414_1) or (Ecto_sp3_F_contig12355_1883_1) or (Ecto_sp3_F_contig3977_10733_1) or (Ecto_sp3_F_contig4267_11234_1) or (Ecto_sp3_F_contig8404_16592_1) or (Ecto_sp3_F_contig9874_17913_1) or (Ecto_sp3_F_contig10899_811_1) or (Ecto_sp3_F_contig16388_4302_1 and Ecto_sp3_F_contig9874_17913_1) or (Ecto_sp3_F_contig4207_11153_1 and Ecto_sp3_F_contig11719_1432_1) or (Ecto_sp3_F_contig16580_4413_1) or (Ecto_sp3_F_contig16580_4413_1 and Ecto_sp3_F_contig16580_4412_1 and Ecto_sp3_F_contig16580_4414_1 and Ecto_sp3_F_contig4207_11153_1 and Ecto_sp3_F_contig11719_1432_1 and Ecto_sp3_F_contig20722_6192_1) or (Ecto_sp3_F_contig673_14810_1 and Ecto_sp3_F_contig3977_10733_1) or (Ecto_sp3_F_contig20722_6192_1) or (Ecto_sp3_F_contig16580_4412_1 and Ecto_sp3_F_contig16580_4413_1) or (Ecto_sp3_F_contig41_10958_1) or (Ecto_sp3_F_contig2656_7972_1) or (Ecto_sp3_F_contig2907_8617_1) or (Ecto_sp3_F_contig4180_11101_1) or (Ecto_sp3_F_contig4207_11153_1) or (Ecto_sp3_F_contig4672_11931_1) or (Ecto_sp3_F_contig2732_8160_1) or (Ecto_sp3_F_contig4349_11379_1) or (Ecto_sp3_F_contig5325_12980_1) | -
lipoprotein lipase | a 1,2-diacyl-sn-glycerol + H2O => a 2-acylglycerol + a fatty acid + H+ | cytosol | - | (Ecto_sp3_F_contig16580_4413_1 and Ecto_sp3_F_contig16580_4412_1 and Ecto_sp3_F_contig16580_4414_1 and Ecto_sp3_F_contig4207_11153_1 and Ecto_sp3_F_contig11719_1432_1 and Ecto_sp3_F_contig20722_6192_1) or (Ecto_sp3_F_contig16580_4412_1) or (Ecto_sp3_F_contig4207_11153_1 and Ecto_sp3_F_contig11719_1432_1) or (Ecto_sp3_F_contig16580_4412_1 and Ecto_sp3_F_contig16580_4413_1) or (Ecto_sp3_F_contig20722_6192_1) or (Ecto_sp3_F_contig16580_4414_1) or (Ecto_sp3_F_contig4207_11153_1) | -
RXN-12437 | a 2-acylglycerol + H2O => glycerol + a fatty acid + H+ | cytosol | - | (Ecto_sp3_F_contig11051_935_1) or (Ecto_sp3_F_contig12104_1708_1) or (Ecto_sp3_F_contig20814_6222_1) or (Ecto_sp3_F_contig1654_4390_1) or (Ecto_sp3_F_contig6034_13999_1) or (Ecto_sp3_F_contig2547_7670_1) or (Ecto_sp3_F_contig16580_4412_1) or (Ecto_sp3_F_contig3748_10339_1) or (Ecto_sp3_F_contig16580_4414_1) or (Ecto_sp3_F_contig1894_5482_1) or (Ecto_sp3_F_contig6035_14000_1 and Ecto_sp3_F_contig430_11295_1) or (Ecto_sp3_F_contig16580_4413_1) or (Ecto_sp3_F_contig17537_4853_1) or (Ecto_sp3_F_contig4207_11153_1 and Ecto_sp3_F_contig11719_1432_1) or (Ecto_sp3_F_contig430_11295_1) or (Ecto_sp3_F_contig6035_14000_1) or (Ecto_sp3_F_contig20722_6192_1) or (Ecto_sp3_F_contig16580_4412_1 and Ecto_sp3_F_contig16580_4413_1) or (Ecto_sp3_F_contig16580_4413_1 and Ecto_sp3_F_contig16580_4412_1 and Ecto_sp3_F_contig16580_4414_1 and Ecto_sp3_F_contig4207_11153_1 and Ecto_sp3_F_contig11719_1432_1 and Ecto_sp3_F_contig20722_6192_1) or (Ecto_sp3_F_contig36470_10165_1 and Ecto_sp3_F_contig3748_10339_1) or (Ecto_sp3_F_contig4207_11153_1) or (Ecto_sp3_F_contig36470_10165_1) or (Ecto_sp3_F_contig5715_13567_1) or (Ecto_sp3_F_contig10153_238_1) or (Ecto_sp3_F_contig2510_7568_1) or (Ecto_sp3_F_contig4783_12133_1) or (Ecto_sp3_F_contig2640_7938_1) or (Ecto_sp3_F_contig7278_15409_1) or (Ecto_sp3_F_contig25964_7803_1) | -